Pyrimidine catabolism in Cutibacterium acnes HL063PA2
Subsystem of AGORA2 Cutibacterium acnes HL063PA2, a genome-scale metabolic model of Cutibacterium acnes HL063PA2, version 2.01. It holds 16 reactions and 16 genes.

1. ATP:2-deoxy-5-hydroxymethylcytidine-5-diphosphate phosphotransferase
   2-Deoxy-5-hydroxymethylcytidine-5-diphosphate + ATP <=> 2-Deoxy-5-hydroxymethylcytidine-5-triphosphate + ADP  (cytosol)
   Genes: WP_002515614.1

2. dCMP deaminase irreversible
   dCMP + Water + proton => dUMP + Ammonium  (cytosol)
   Genes: HMPREF9612_RS08970

3. 5-Nucleotidase (dUMP), EC 3.1.3.5, 3.1.3.89
   dUMP + Water => Deoxyuridine + hydrogenphosphate  (cytosol)
   Genes: HMPREF9612_RS10885 or HMPREF9612_RS10890
   Rhea 29358; KEGG R02102; MetaNetX MNXR102028

4. dCTP aminohydrolase (dUMP-forming)
   dCTP + 2 Water => dUMP + Ammonium + Diphosphate  (cytosol)
   Genes: WP_032508597.1 or HMPREF9612_RS04310
   MetaNetX MNXR93919

5. NAD dependent dihydoorotic acid dehydrogenase
   (S)-dihydroorotate + Nicotinamide adenine dinucleotide => proton + Nicotinamide adenine dinucleotide - reduced + Orotate  (cytosol)
   Genes: 765114.3.2012_10.peg or 765114.3.2013_11.peg

6. DUTP Diphosphatase, EC 3.6.1.-, 3.6.1.23, 3.6.1.9
   dUTP + Water => dUMP + proton + Diphosphate  (cytosol)
   Genes: (HMPREF9612_RS01690 or WP_002517815.1) or HMPREF9612_RS08480
   Rhea 10251; KEGG R02100; MetaNetX MNXR97822

7. 5-Nucleotidase (dCMP), EC 3.1.3.5, 3.1.3.89
   dCMP + Water => Deoxycytidine + hydrogenphosphate  (cytosol)
   Genes: HMPREF9612_RS10890 or HMPREF9612_RS10885
   Rhea 29366; KEGG R01664; MetaNetX MNXR102033

8. Deoxycytidine Deaminase, EC 3.5.4.5
   Deoxycytidine + Water + proton => Deoxyuridine + Ammonium  (cytosol)
   Genes: (WP_032508597.1 or HMPREF9612_RS04310) or HMPREF9612_RS04375
   Rhea 13436; KEGG R02485; MetaNetX MNXR97207

9. 5-Nucleotidase (CMP), EC 3.1.3.5, 3.1.3.91
   CMP + Water => Cytidine + hydrogenphosphate  (cytosol)
   Genes: HMPREF9612_RS10890 or HMPREF9612_RS10885
   Rhea 29370; KEGG R00511; MetaNetX MNXR102034

10. Cytidine Deaminase, EC 3.5.4.5
   Cytidine + Water + proton => Ammonium + Uridine  (cytosol)
   Genes: (WP_032508597.1 or HMPREF9612_RS04310) or HMPREF9612_RS04375
   Rhea 16072; KEGG R01878; MetaNetX MNXR97039

11. 5-Nucleotidase (dTMP), EC 3.1.3.35, 3.1.3.5, 3.1.3.89
   dTMP + Water => hydrogenphosphate + Thymidine  (cytosol)
   Genes: HMPREF9612_RS10890 or HMPREF9612_RS10885
   Rhea 11083; KEGG R01569; MetaNetX MNXR102035

12. Thymidine Phosphorylase, EC 2.4.2.2, 2.4.2.4
   hydrogenphosphate + Thymidine <=> 2-Deoxy-D-ribose 1-phosphate + Thymine  (cytosol)
   Genes: HMPREF9612_RS00175 or WP_002516498.1
   KEGG R01570; MetaNetX MNXR104887

13. 5, 6-Dihydrothymine:NAD+ Oxidoreductase, EC 1.3.1.1
   proton + Nicotinamide adenine dinucleotide - reduced + Thymine => 5,6-dihydrothymine + Nicotinamide adenine dinucleotide  (cytosol)
   Genes: WP_011183816.1
   KEGG R01414; MetaNetX MNXR105323

14. P1,P4-Bis(5-nucleosyl)-tetraphosphate nucleotidohydrolase, EC 3.6.1.17
   Water + P1,P4-Bis(5-uridyl) tetraphosphate; UppppU <=> 2 proton + UMP + UTP  (cytosol)
   Genes: HMPREF9612_RS00135
   MetaNetX MNXR73713

15. 5-Nucleotidase (UMP), EC 3.1.3.5
   Water + UMP => hydrogenphosphate + Uridine  (cytosol)
   Genes: HMPREF9612_RS10890 or HMPREF9612_RS10885
   Rhea 29362; KEGG R00963; MetaNetX MNXR102032

16. 5, 6-Dihydrouracil:NAD+ Oxidoreductase, EC 1.3.1.1
   5,6-dihydrouracil + Nicotinamide adenine dinucleotide => proton + Nicotinamide adenine dinucleotide - reduced + uracil  (cytosol)
   Genes: WP_011183816.1
   MetaNetX MNXR5810